MEintmetabat6647Balanced (celawson87/reverseEcology): Auxin biosynthesis|Aromatic amino acid degradation
Organism: an organism or community that the file does not name
3 reactions and 1 gene.

- H+ + L-Phenylalanine => Phenethylamine + CO2 in the cytoplasm. L-Phenylalanine carboxy-lyase (EC 4.1.1.28, 4.1.1.53), encoded by kb|g.236123.CDS.460.
- H+ + L-Tyrosine => CO2 + Tyramine in the cytoplasm. L-Tyrosine carboxy-lyase (EC 4.1.1.25, 4.1.1.28), encoded by kb|g.236123.CDS.460.
- H+ + L-Tryptophan => CO2 + Tryptamine in the cytoplasm. L-Tryptophan decarboxy-lyase (EC 4.1.1.28), encoded by kb|g.236123.CDS.460.